Lactobacillus reuteri strain TMW1.112 (Tjmoutinho/Lactobacillus): Atrazine degradation
Organism: Limosilactobacillus reuteri
4 reactions and 3 genes.
The model file names no subsystems; reactions are grouped by the subsystem or pathway that their identifiers have in BiGG, VMH, KEGG or MetaCyc, so a group may be only a fragment of its pathway.

reaction | equation | compartment | EC | gene rule | PMID
rxn04779 | H2O + H+ + Cyromazine ⇌ NH3 + N-Cyclopropylammeline | cytosol | 3.5.4.- | 1598__SBML_DOT\SBML_DOT__peg_._862 | -
rxn04780 | H2O + H+ + N-Cyclopropylammeline ⇌ NH3 + N-Cyclopropylammelide | cytosol | 3.5.4.- | 1598__SBML_DOT\SBML_DOT__peg_._862 | -
rxn04781 | H2O + H+ + N-Cyclopropylammelide ⇌ Cyanuric acid + Cyclopropylamine | cytosol | 3.5.4.- | 1598__SBML_DOT\SBML_DOT__peg_._862 | -
biuret amidohydrolase | H2O + Biuret ⇌ NH3 + Allophanate | cytosol | 3.5.1.84 | 1598__SBML_DOT\SBML_DOT__peg_._677 or 1598__SBML_DOT\SBML_DOT__peg_._847 | -